One subsystem of AGORA2 Staphylococcus aureus VH221, a genome-scale metabolic model of Staphylococcus aureus VH221, version 2.01: 3 reactions and 2 genes.

1. 6, 7-Dihydropteridine Reductase, EC 1.5.1.34
   6,7-dihydrobiopterin + H+ + NADH -> NAD+ + 5,6,7,8-tetrahydrobiopterin  (cytosol)
   Genes: G351_RS0106810
   MetaNetX MNXR97436

2. GTP Cyclohydrolase I, EC 3.5.4.16
   GTP + H2O -> 7,8-dihydroneopterin 3-triphosphate(4-) + Formate + H+  (cytosol)
   Genes: 1278074.4.1971_2.peg
   Rhea 17476; KEGG R00424; MetaNetX MNXR100453

3. NADPH:6, 7-Dihydropteridine Oxidoreductase Ec:1.5.1.34
   6,7-dihydrobiopterin + H+ + NADPH -> NADP+ + 5,6,7,8-tetrahydrobiopterin  (cytosol)
   Genes: G351_RS0106810
   MetaNetX MNXR105334

Subsystem: Tetrahydrobiopterin metabolism